A KEGG organism pathway
Organism: Bacillus anthracis SVA11 (Prokaryotes > Bacteria > Bacilli > Bacillus)
Genes are placed on KEGG's reference pathway by orthology. The organism may not use every step.

## Reactions
* UDP-glucose => UDP-glucuronate. UDP-glucose + H2O + 2 NAD+ <=> UDP-glucuronate + 2 NADH + 2 H+ (R00286, EC 1.1.1.22). Catalysed by UDPglucose 6-dehydrogenase: BAPAT_5211, ugd (BAPAT_pXO10124).
* L-Galactose => L-Galactono-1,4-lactone. L-Galactose + NAD+ <=> L-Galactono-1,4-lactone + NADH + H+ (R07675, EC 1.1.1.122). Catalysed by D-threo-aldose 1-dehydrogenase: BAPAT_3314, BAPAT_4871.
* D-Glucuronolactone <=> D-Glucarate. D-Glucuronolactone + NAD+ + 2 H2O <=> D-Glucarate + NADH + H+ (R02957, EC 1.2.1.3). Catalysed by aldehyde dehydrogenase (NAD+): BAPAT_1216, BAPAT_2720, BAPAT_3457.
* 2,5-Dioxopentanoate <=> 2-Oxoglutarate. 2,5-Dioxopentanoate + NADP+ + H2O <=> 2-Oxoglutarate + NADPH + H+ (R00264, EC 1.2.1.3). Catalysed by aldehyde dehydrogenase (NAD+): BAPAT_1216, BAPAT_2720, BAPAT_3457.

The pathway described above: Ascorbate and aldarate metabolism - Bacillus anthracis SVA11
KEGG pathway bans00053
Class: Metabolism > Carbohydrate metabolism
